One subsystem of Lactobacillus sp. UBA5800 (Tjmoutinho/Lactobacillus), a genome-scale metabolic model of Lactobacillus sp. UBA5800: 6 reactions and 5 genes.
The model file names no subsystems; reactions are grouped by the subsystem or pathway that their identifiers have in BiGG, VMH, KEGG or MetaCyc, so a group may be only a fragment of its pathway.

1. ATP:6-deoxy-L-galactose 1-phosphotransferase, EC 2.7.1.52
   ATP + L-Fucose <-> ADP + H+ + L-Fucose 1-phosphate  (cytosol)
   Genes: 1946727_._3_._peg_._459

2. ATP:D-fructose 1-phosphotransferase, EC 2.7.1.3
   ATP + D-Fructose <-> ADP + H+ + D-fructose-1-phosphate  (cytosol)
   Genes: 1946727_._3_._peg_._500

3. ATP:D-fructose-1-phosphate 6-phosphotransferase, EC 2.7.1.56
   ATP + D-fructose-1-phosphate <-> ADP + H+ + D-fructose-1,6-bisphosphate  (cytosol)
   Genes: 1946727_._3_._peg_._459

4. D-Fructose 1-phosphate D-glyceraldehyde-3-phosphate-lyase, EC 4.1.2.13
   D-fructose-1-phosphate <-> Glycerone-phosphate + D-Glyceraldehyde  (cytosol)
   Genes: 1946727_._3_._peg_._1104

5. L-Rhamnulose-1-phosphate lactaldehyde-lyase, EC 4.1.2.19
   L-Rhamnulose 1-phosphate <-> Glycerone-phosphate + L-Lactaldehyde  (cytosol)
   Genes: 1946727_._3_._peg_._100

6. ATP:D-glyceraldehyde 3-phosphotransferase, EC 2.7.1.28
   ATP + D-Glyceraldehyde <-> ADP + H+ + Glyceraldehyde3-phosphate  (cytosol)
   Genes: 1946727_._3_._peg_._573

Genes: 1946727_._3_._peg_._573, 1946727_._3_._peg_._459, 1946727_._3_._peg_._500, 1946727_._3_._peg_._1104, 1946727_._3_._peg_._100

Subsystem: Fructose and mannose metabolism